One subsystem of ProkkaHalomonasModel (EnuhBlaise/Halomonas-elongata-Genome-Scale-Model), a genome-scale metabolic model of an organism or community that the file does not name: 112 reactions and 130 genes.
The model file names no subsystems; reactions are grouped by the subsystem or pathway that their identifiers have in BiGG, VMH, KEGG or MetaCyc, so a group may be only a fragment of its pathway.

reaction | equation | compartment | EC | gene rule | PMID
S-Propane-1,2-diol facilitated transport | (S)-Propane-1,2-diol [extracellular space] ⇌ (S)-Propane-1,2-diol [cytosol] | several | - | JKPJFFLP_01100 | -
Lacaldehyde reductase (S-propane-1,2-diol forming) | H+ + L-Lactaldehyde + Nicotinamide adenine dinucleotide - reduced ⇌ (S)-Propane-1,2-diol + Nicotinamide adenine dinucleotide | cytosol | 1.1.1.77 | JKPJFFLP_00722 | -
2-dehydro-D-gluconate reductase (NADH) | H+ + Nicotinamide adenine dinucleotide - reduced + 2-Dehydro-D-gluconate → D-Gluconate + Nicotinamide adenine dinucleotide | cytosol | - | JKPJFFLP_04527 | -
5-dehydro-D-gluconate reductase | 5-Dehydro-D-gluconate + H+ + Nicotinamide adenine dinucleotide phosphate - reduced ⇌ D-Gluconate + Nicotinamide adenine dinucleotide phosphate | cytosol | 1.1.1.69 | JKPJFFLP_02342 | -
Gluconokinase | ATP + D-Gluconate → 6-Phospho-D-gluconate + ADP + H+ | cytosol | 2.7.1.12 | JKPJFFLP_00425 | -
2-dehydro-D-gluconate reductase (NADPH) | H+ + Nicotinamide adenine dinucleotide phosphate - reduced + 2-Dehydro-D-gluconate → D-Gluconate + Nicotinamide adenine dinucleotide phosphate | cytosol | 1.1.1.215 | JKPJFFLP_04527 | -
2hh24dd hydratase | H2O + 2-Hydroxyhepta-2-4-dienedioate → 2,4-Dihydroxyhept-2-enedioate | cytosol | - | JKPJFFLP_00070 or JKPJFFLP_05171 | -
2,4-dihydroxyhept-2-ene-1,7-dioic acid aldolase | 2,4-Dihydroxyhept-2-enedioate → Pyruvate + Succinic semialdehyde | cytosol | 4.1.2.52 | JKPJFFLP_02936 | -
2-dehydro-3-deoxy-6-phosphogalactonate aldolase | 2-Dehydro-3-deoxy-D-galactonate 6-phosphate ⇌ Glyceraldehyde 3-phosphate + Pyruvate | cytosol | 4.1.2.55 | - | -
Tagatose-bisphosphate aldolase | D-Tagatose 1,6-biphosphate ⇌ Dihydroxyacetone phosphate + Glyceraldehyde 3-phosphate | cytosol | 4.1.2.40 | JKPJFFLP_03768 | -
Methylisocitrate lyase | Methylisocitrate ⇌ Pyruvate + Succinate | cytosol | 4.1.3.30 | JKPJFFLP_03959 | -
Propanoyl-CoA: succinate CoA-transferase | Propanoyl-CoA + Succinate → Propionate (n-C3:0) + Succinyl-CoA | cytosol | 2.8.3.1 | JKPJFFLP_03225 | -
Acetate-CoA ligase (ADP-forming) | ATP + Coenzyme A + Propionate (n-C3:0) → ADP + Phosphate + Propanoyl-CoA | cytosol | 6.2.1.13 | JKPJFFLP_02258 or JKPJFFLP_03917 | -
2-methylcitrate synthase | H2O + Oxaloacetate + Propanoyl-CoA → 2-Methylcitrate + Coenzyme A + H+ | cytosol | 2.3.3.5 | - | -
2-methylcitrate dehydratase | 2-Methylcitrate → Cis-2-Methylaconitate + H2O | cytosol | 4.2.1.79 | - | -
2-methylisocitrate dehydratase | Cis-2-Methylaconitate + H2O ⇌ Methylisocitrate | cytosol | 4.2.1.99 | JKPJFFLP_00989 or JKPJFFLP_05010 | -
Pyruvate synthase | 2-Oxobutanoate + Coenzyme A + Ferredoxin (oxidized form 4:2) ⇌ CO2 + H+ + Propanoyl-CoA + Ferredoxin (reduced form 4:2) | cytosol | - | - | -
4-methyl-2-oxopentaoate dehydrogenase (ferredoxin) | 4-Methyl-2-oxopentanoate + Coenzyme A + Ferredoxin (oxidized form 4:2) ⇌ CO2 + H+ + Isovaleryl-CoA + Ferredoxin (reduced form 4:2) | cytosol | - | - | -
Methylmalonyl-CoA mutase | Succinyl-CoA → (R)-Methylmalonyl-CoA | cytosol | 5.4.99.2 | JKPJFFLP_04466 or (JKPJFFLP_00569 and JKPJFFLP_00570) | -
Methylmalonyl-CoA epimerase | (R)-Methylmalonyl-CoA ⇌ (S)-Methylmalonyl-CoA | cytosol | 5.1.99.1 | JKPJFFLP_02052 or JKPJFFLP_02331 | -
Methylmalonyl-CoA decarboxylase | H+ + (S)-Methylmalonyl-CoA → CO2 + Propanoyl-CoA | cytosol | 4.1.1.9 | - | -
3-(3-hydroxy-phenyl)propionate hydroxylase | 3-(3-hydroxy-phenyl)propionate + H+ + Nicotinamide adenine dinucleotide - reduced + O2 → 3-(2,3-Dihydroxyphenyl)propanoate + H2O + Nicotinamide adenine dinucleotide | cytosol | 1.14.13.127 | - | -
2,3-dihydroxypheylpropionate 1,2-dioxygenase | 3-(2,3-Dihydroxyphenyl)propanoate + O2 → H+ + 2-Hydroxy-6-oxonona-2,4-diene-1,9-dioate | cytosol | 1.13.11.16 | - | -
2-hydroxy-6-ketonona-2,4-dienedioic acid hydrolase | H2O + 2-Hydroxy-6-oxonona-2,4-diene-1,9-dioate → H+ + 2-Oxopent-4-enoate + Succinate | cytosol | 3.7.1.14 | JKPJFFLP_02915 | -
2-oxopent-4-enoate hydratase | H2O + 2-Oxopent-4-enoate → 4-Hydroxy-2-oxopentanoate | cytosol | 4.2.1.80 | JKPJFFLP_00067 or JKPJFFLP_00070 | -
4-hydroxy-2-oxopentanoate aldolase | 4-Hydroxy-2-oxopentanoate → Acetaldehyde + Pyruvate | cytosol | 4.1.3.39 | JKPJFFLP_00069 or JKPJFFLP_04488 | -
Aldehyde dehydrogenase (acetaldehyde, NAD) | Acetaldehyde + H2O + Nicotinamide adenine dinucleotide → Acetate + 2 H+ + Nicotinamide adenine dinucleotide - reduced | cytosol | 1.2.1.5 | JKPJFFLP_00720 or JKPJFFLP_01300 or JKPJFFLP_03596 or JKPJFFLP_05297 | -
Arbutin 6-phosphate glucohydrolase | Arbutin 6-phosphate + H2O → D-Glucose 6-phosphate + Hydroquinone | cytosol | 3.2.1.86 | JKPJFFLP_00095 | -
Phosphoglucomutase | D-Glucose 1-phosphate ⇌ D-Glucose 6-phosphate | cytosol | 5.4.2.5 | JKPJFFLP_00125 or JKPJFFLP_03029 or JKPJFFLP_03548 or JKPJFFLP_03583 | -
N-Acetylneuraminate lyase | N-Acetylneuraminate → N-Acetyl-D-mannosamine + Pyruvate | cytosol | 4.1.3.3 | - | -
N-acetyl-D-mannosamine kinase | N-Acetyl-D-mannosamine + ATP → N-Acetyl-D-mannosamine 6-phosphate + ADP + H+ | cytosol | 2.7.1.60 | JKPJFFLP_00765 or JKPJFFLP_05018 | -
N-acetylmannosamine 6-phosphate epimerase | N-Acetyl-D-mannosamine 6-phosphate ⇌ N-Acetyl-D-glucosamine 6-phosphate | cytosol | 5.1.3.9 | - | -
N-acetylglucosamine-6-phosphate deacetylase | N-Acetyl-D-glucosamine 6-phosphate + H2O → Acetate + D-Glucosamine 6-phosphate | cytosol | 3.5.1.25 | JKPJFFLP_03776 or JKPJFFLP_04245 | -
Glucosamine-6-phosphate deaminase | D-Glucosamine 6-phosphate + H2O → D-Fructose 6-phosphate + Ammonium | cytosol | 3.5.99.6 | JKPJFFLP_03769 or JKPJFFLP_03770 | -
D-fructose 6-phosphate phosphatase | D-Fructose 6-phosphate + H2O → D-Fructose + Phosphate | cytosol | - | JKPJFFLP_03759 | -
Hexokinase (D-fructose:ATP) | ATP + D-Fructose → ADP + D-Fructose 6-phosphate + H+ | cytosol | 2.7.1.4 | JKPJFFLP_03804 or JKPJFFLP_05253 | -
Mannose-6-phosphate isomerase | D-Mannose 6-phosphate ⇌ D-Fructose 6-phosphate | cytosol | 5.3.1.8 | JKPJFFLP_00156 or JKPJFFLP_00858 or JKPJFFLP_03918 | -
Alcohol dehydrogenase (glycerol) | D-Glyceraldehyde + H+ + Nicotinamide adenine dinucleotide - reduced ⇌ Glycerol + Nicotinamide adenine dinucleotide | cytosol | 1.1.1.72 | JKPJFFLP_00990 or JKPJFFLP_04247 | -
Glycerol dehydrogenase | Glycerol + Nicotinamide adenine dinucleotide → Dihydroxyacetone + H+ + Nicotinamide adenine dinucleotide - reduced | cytosol | 1.1.1.6 | JKPJFFLP_03954 | -
Dihydroxyacetone phosphotransferase | Dihydroxyacetone + Phosphoenolpyruvate → Dihydroxyacetone phosphate + Pyruvate | cytosol | 2.7.1.121 | (JKPJFFLP_00775 and JKPJFFLP_01103 and JKPJFFLP_01104 and JKPJFFLP_01106) or (JKPJFFLP_00775 and JKPJFFLP_01102 and JKPJFFLP_01103 and JKPJFFLP_01104 and JKPJFFLP_01106) or (JKPJFFLP_01101 and JKPJFFLP_01102 and JKPJFFLP_01103 and JKPJFFLP_01104 and JKPJFFLP_01106) | -
Glycerol kinase | ATP + Glycerol → ADP + Glycerol 3-phosphate + H+ | cytosol | 2.7.1.30 | JKPJFFLP_01099 or JKPJFFLP_02881 or JKPJFFLP_04694 | -
Glycerol-3-phosphatase | Glycerol 3-phosphate + H2O → Glycerol + Phosphate | cytosol | 3.1.3.21 | JKPJFFLP_03759 | -
Alcohol dehydrogenase (butanol) | Nicotinamide adenine dinucleotide + Butanol ⇌ Butanal + H+ + Nicotinamide adenine dinucleotide - reduced | cytosol | 1.1.1, 1.1.1.- | JKPJFFLP_04247 | -
Aldehyde dehydrogenase (butanal, NAD) | Butanal + H2O + Nicotinamide adenine dinucleotide → Butyrate (n-C4:0) + 2 H+ + Nicotinamide adenine dinucleotide - reduced | cytosol | - | JKPJFFLP_00720 | -
Acetyl-CoA:butyrate-CoA transferase | Acetyl-CoA + Butyrate (n-C4:0) → Acetate + Butanoyl-CoA | cytosol | 2.8.3.8 | JKPJFFLP_01931 or JKPJFFLP_01932 or (JKPJFFLP_01931 and JKPJFFLP_01932) | -
Altronate hydrolase | D-Altronate → 2-Dehydro-3-deoxy-D-gluconate + H2O | cytosol | 4.2.1.7 | JKPJFFLP_02497 or JKPJFFLP_02887 | -
2-dehydro-3-deoxygluconokinase | 2-Dehydro-3-deoxy-D-gluconate + ATP → 2-Dehydro-3-deoxy-D-gluconate 6-phosphate + ADP + H+ | cytosol | 2.7.1.45 | JKPJFFLP_02893 | -
L-fucose isomerase | D Arabinose ⇌ D-Ribulose | cytosol | 5.3.1.3 | JKPJFFLP_01827 | -
L-arabinose isomerase | L-Arabinose ⇌ L-Ribulose | cytosol | 5.3.1.4 | - | -
L-ribulokinase (L-ribulose) | ATP + L-Ribulose → ADP + H+ + L-Ribulose 5-phosphate | cytosol | 2.7.1.16 | JKPJFFLP_02055 | -
L-ribulose-phosphate 4-epimerase | L-Ribulose 5-phosphate ⇌ D-Xylulose 5-phosphate | cytosol | 5.1.3.4 | JKPJFFLP_02261 | -
Arginine deiminase | L-Arginine + H2O → L-Citrulline + Ammonium | cytosol | 3.5.3.6 | JKPJFFLP_04323 | -
6-phospho-beta-glucosidase | H2O + 6pgg c → D-Glucose 6-phosphate + D-Glucose | cytosol | - | JKPJFFLP_00095 | -
3,5-cyclic-nucleotide phosphodiesterase | H2O + Cyclic diguanosine monophosphate → H+ + 5-Phosphoguanylyl(3->5)guanosine | cytosol | - | JKPJFFLP_00924 or JKPJFFLP_01003 or JKPJFFLP_01855 or JKPJFFLP_02104 or JKPJFFLP_02208 or JKPJFFLP_02670 or JKPJFFLP_03477 or JKPJFFLP_04821 or JKPJFFLP_05036 or JKPJFFLP_05313 or JKPJFFLP_05344 | -
2,3-diaminopropionate amonnia lyase | 2,3-diaminopropionate + H2O → 2 Ammonium + Pyruvate | cytosol | 4.3.1.15 | JKPJFFLP_05109 | -
Deoxyribokinase | ATP + Deoxyribose → 2-Deoxy-D-ribose 5-phosphate + ADP + H+ | cytosol | 2.7.1.15 | - | -
Deoxyribose-phosphate aldolase | 2-Deoxy-D-ribose 5-phosphate → Acetaldehyde + Glyceraldehyde 3-phosphate | cytosol | 4.1.2.4 | JKPJFFLP_00215 | -
Phosphopentomutase 2 (deoxyribose) | 2-Deoxy-D-ribose 1-phosphate ⇌ 2-Deoxy-D-ribose 5-phosphate | cytosol | 5.4.2.7 | JKPJFFLP_00579 | -
Beta-fructofuranosidase | H2O + Sucrose 6-phosphate → D-Fructose + D-Glucose 6-phosphate | cytosol | 3.2.1.26 | - | -
Formyl-CoA Transferase | Formyl-CoA + Oxalate ⇌ Formate + Oxalyl-CoA | cytosol | 2.8.3.16 | JKPJFFLP_03552 or JKPJFFLP_05057 | -
Fructose-1-phosphate kinase | ATP + D-Fructose 1-phosphate → ADP + D-Fructose 1,6-bisphosphate + H+ | cytosol | 2.7.1.56 | JKPJFFLP_03767 | -
Glycerol-2-phosphate phosphatase | Glycerol 2-phosphate + H2O → Glycerol + Phosphate | cytosol | 3.1.3.19 | JKPJFFLP_03114 | -
Galactarate dehydratase | D-Galactarate → 5-Dehydro-4-deoxy-D-glucarate + H2O | cytosol | 4.2.1.42 | JKPJFFLP_02617 | -
5-dehydro-4-deoxyglucarate aldolase | 5-Dehydro-4-deoxy-D-glucarate → 2-Hydroxy-3-oxopropanoate + Pyruvate | cytosol | 4.1.2.20 | JKPJFFLP_02936 | -
Hydroxypyruvate isomerase | Hydroxypyruvate ⇌ 2-Hydroxy-3-oxopropanoate | cytosol | 5.3.1.22 | JKPJFFLP_03176 | -
Tartronate semialdehyde reductase | 2-Hydroxy-3-oxopropanoate + H+ + Nicotinamide adenine dinucleotide - reduced ⇌ (R)-Glycerate + Nicotinamide adenine dinucleotide | cytosol | 1.1.1.60 | JKPJFFLP_00059 or JKPJFFLP_02897 or JKPJFFLP_03175 | -
L-galactonate oxidoreductase | L-Galactonate + Nicotinamide adenine dinucleotide → H+ + Nicotinamide adenine dinucleotide - reduced + D-Tagaturonate | cytosol | 1.1.1. | JKPJFFLP_01290 | -
Tagaturonate reductase | D-Altronate + Nicotinamide adenine dinucleotide ⇌ H+ + Nicotinamide adenine dinucleotide - reduced + D-Tagaturonate | cytosol | 1.1.1.58 | JKPJFFLP_00117 | -
Galactonate dehydratase | D-Galactonate → 2-Dehydro-3-deoxy-D-galactonate + H2O | cytosol | 4.2.1.6 | JKPJFFLP_05635 | -
2-dehydro-3-deoxygalactonokinase | 2-Dehydro-3-deoxy-D-galactonate + ATP → 2-Dehydro-3-deoxy-D-galactonate 6-phosphate + ADP + H+ | cytosol | 2.7.1.58 | - | -
Galactokinase | ATP + D-Galactose ⇌ ADP + Alpha-D-Galactose 1-phosphate + H+ | cytosol | 2.7.1.6 | - | -
UDPglucose--hexose-1-phosphate uridylyltransferase | Alpha-D-Galactose 1-phosphate + UDPglucose ⇌ D-Glucose 1-phosphate + UDPgalactose | cytosol | 2.7.7.12 | - | -
Maltodextrin phosphorylase (maltopentaose) | Maltopentaose + Phosphate ⇌ D-Glucose 1-phosphate + Maltotetraose | cytosol | 2.4.1.1 | - | -
Maltodextrin phosphorylase (maltohexaose) | Maltohexaose + Phosphate ⇌ D-Glucose 1-phosphate + Maltopentaose | cytosol | 2.4.1.1 | - | -
Maltodextrin phosphorylase (maltoheptaose) | Maltoheptaose + Phosphate ⇌ D-Glucose 1-phosphate + Maltohexaose | cytosol | 2.4.1.1 | - | -
Maltodextrin glucosidase (maltotetraose) | H2O + Maltotetraose → D-Glucose + Maltotriose | cytosol | - | - | -
Amylomaltase (maltotriose) | Maltose + Maltotriose → D-Glucose + Maltotetraose | cytosol | 2.4.1.25 | - | -
Maltodextrin glucosidase (maltotriose) | H2O + Maltotriose → D-Glucose + Maltose | cytosol | 3.2.1.20 | - | -
UDPglucose 4-epimerase | UDPglucose ⇌ UDPgalactose | cytosol | 5.1.3.2 | JKPJFFLP_01158 or JKPJFFLP_02818 or JKPJFFLP_04856 or JKPJFFLP_05702 | -
Glucarate dehydratase | D-Glucarate → 5-Dehydro-4-deoxy-D-glucarate + H2O | cytosol | 4.2.1.40 | JKPJFFLP_01060 | -
Galactitol-1-phosphate dehydrogenase | Galactitol 1-phosphate + Nicotinamide adenine dinucleotide ⇌ H+ + Nicotinamide adenine dinucleotide - reduced + D-Tagatose 6-phosphate | cytosol | 1.1.1.251, 1.1.1. | JKPJFFLP_02896 | -
Phosphofructokinase | ATP + D-Tagatose 6-phosphate → ADP + H+ + D-Tagatose 1,6-biphosphate | cytosol | 2.7.1.56 | JKPJFFLP_03277 or JKPJFFLP_03767 or JKPJFFLP_03768 | -
Hydroxypyruvate reductase (NADH) | H+ + Hydroxypyruvate + Nicotinamide adenine dinucleotide - reduced → (R)-Glycerate + Nicotinamide adenine dinucleotide | cytosol | 1.1.1.81 | JKPJFFLP_01464 or JKPJFFLP_02338 or JKPJFFLP_02899 or JKPJFFLP_04527 | -
Hydroxypyruvate reductase (NADPH) | H+ + Hydroxypyruvate + Nicotinamide adenine dinucleotide phosphate - reduced → (R)-Glycerate + Nicotinamide adenine dinucleotide phosphate | cytosol | 1.1.1.81 | JKPJFFLP_02899 or JKPJFFLP_04527 | -
Ketoinositol reductase | Myo-Inositol + Nicotinamide adenine dinucleotide phosphate ⇌ H+ + Nicotinamide adenine dinucleotide phosphate - reduced + 2-Inosose | cytosol | - | JKPJFFLP_04246 | -
B-galactosidase | H2O + Lactose → D-Galactose + D-Glucose | periplasm | 3.2.1.23 | - | -
Lactaldehyde dehydrogenase | H2O + L-Lactaldehyde + Nicotinamide adenine dinucleotide → 2 H+ + L-Lactate + Nicotinamide adenine dinucleotide - reduced | cytosol | 1.2.1.22 | JKPJFFLP_00720 | -
Malate decarboxylating oxidoreductase (decarboxylating) | D-Malate + Nicotinamide adenine dinucleotide → CO2 + Nicotinamide adenine dinucleotide - reduced + Pyruvate | cytosol | 1.1.1.83 | JKPJFFLP_02898 | -
Phenylacetate-CoA ligase | ATP + Coenzyme A + Phenylacetic acid → AMP + Phenylacetyl-CoA + Diphosphate | cytosol | 6.2.1.30 | JKPJFFLP_04378 or JKPJFFLP_05294 | -
Ring 1,2-phenylacetyl-CoA epoxidase (NADPH) | H+ + Nicotinamide adenine dinucleotide phosphate - reduced + O2 + Phenylacetyl-CoA → H2O + Nicotinamide adenine dinucleotide phosphate + Ring 1,2-epoxyphenylacetyl-CoA | cytosol | - | JKPJFFLP_05293 or (JKPJFFLP_05290 and JKPJFFLP_05293) | -
Ring 1,2-epoxyphenylacetyl-CoA isomerase (oxepin-CoA forming) | Ring 1,2-epoxyphenylacetyl-CoA ⇌ 2-oxepin-2(3H)-ylideneacetyl-CoA | cytosol | - | JKPJFFLP_02264 or JKPJFFLP_03232 or JKPJFFLP_05298 | -
Oxepin-CoA hydrolase/ 3-oxo-5,6-dehydrosuberyl-CoA semialdehyde dehydrogenase (NADP+) | 2-oxepin-2(3H)-ylideneacetyl-CoA + 2 H2O + Nicotinamide adenine dinucleotide phosphate → 3-oxo-5,6-dehydrosuberyl-CoA + 2 H+ + Nicotinamide adenine dinucleotide phosphate - reduced | cytosol | - | JKPJFFLP_02793 | -
3-oxo-5,6-dehydrosuberyl-CoA thiolase | 3-oxo-5,6-dehydrosuberyl-CoA + Coenzyme A → 2,3-dehydroadipyl-CoA + Acetyl-CoA | cytosol | 2.3.1.223 | (JKPJFFLP_02264 and JKPJFFLP_05296) or (JKPJFFLP_03232 and JKPJFFLP_05296) or (JKPJFFLP_05296 and JKPJFFLP_05298) | -
2,3-dehydroadipyl-CoA hydratase | 2,3-dehydroadipyl-CoA + H2O ⇌ (3S)-3-Hydroxyadipyl-CoA | cytosol | 4.2.1.17 | JKPJFFLP_05288 | -
3-hydroxyadipyl-CoA dehydrogenase (NAD+) | (3S)-3-Hydroxyadipyl-CoA + Nicotinamide adenine dinucleotide ⇌ H+ + Nicotinamide adenine dinucleotide - reduced + 3-Oxoadipyl-CoA | cytosol | 1.1.1.35 | - | -
Acetyl-CoA:acetoacetyl-CoA transferase | Acetoacetate + Acetyl-CoA → Acetoacetyl-CoA + Acetate | cytosol | 2.8.3.8 | JKPJFFLP_01931 or JKPJFFLP_01932 or (JKPJFFLP_01931 and JKPJFFLP_01932) | -
Acetyl-CoA:hexanoate-CoA transferase | Acetyl-CoA + Hexanoate (n-C6:0) → Acetate + Hexanoyl-CoA (n-C6:0CoA) | cytosol | 2.8.3.8 | JKPJFFLP_01931 or JKPJFFLP_01932 or (JKPJFFLP_01931 and JKPJFFLP_01932) | -
Phosphoglycolate phosphatase | 2-Phosphoglycolate + H2O → Glycolate + Phosphate | cytosol | 3.1.3.18 | JKPJFFLP_00948 or JKPJFFLP_00953 or JKPJFFLP_03502 or JKPJFFLP_03548 or JKPJFFLP_03583 | -
Glycolate oxidase | Glycolate + Ubiquinone-8 → Glyoxylate + Ubiquinol-8 | cytosol | - | JKPJFFLP_00138 or JKPJFFLP_00139 or (JKPJFFLP_00137 and JKPJFFLP_00138) or (JKPJFFLP_00137 and JKPJFFLP_00138 and JKPJFFLP_00139) | -
Glycolate oxidase | Glycolate + Menaquinone 8 → Glyoxylate + Menaquinol 8 | cytosol | - | JKPJFFLP_00138 or JKPJFFLP_00139 or JKPJFFLP_05096 or (JKPJFFLP_00137 and JKPJFFLP_00138) or (JKPJFFLP_00137 and JKPJFFLP_00138 and JKPJFFLP_00139) | -
Glycolate oxidase | 2-Demethylmenaquinone 8 + Glycolate → 2-Demethylmenaquinol 8 + Glyoxylate | cytosol | - | JKPJFFLP_00138 or JKPJFFLP_00139 or (JKPJFFLP_00137 and JKPJFFLP_00138) or (JKPJFFLP_00137 and JKPJFFLP_00138 and JKPJFFLP_00139) | -
Phosphomannomutase | D-Mannose 1-phosphate ⇌ D-Mannose 6-phosphate | cytosol | 5.4.2.8 | JKPJFFLP_00858 or JKPJFFLP_01204 | -
Phosphopentomutase | Alpha-D-Ribose 1-phosphate ⇌ Alpha-D-Ribose 5-phosphate | cytosol | 5.4.2, 5.4.2.2, 5.4.2.7 | JKPJFFLP_00579 | -
Ribose 5-phosphate phosphatase | H2O + Alpha-D-Ribose 5-phosphate → Phosphate + D-Ribose | cytosol | - | JKPJFFLP_03759 | -
Ribokinase | ATP + D-Ribose → ADP + H+ + Alpha-D-Ribose 5-phosphate | cytosol | 2.7.1.15 | JKPJFFLP_03804 or JKPJFFLP_03946 or JKPJFFLP_04484 | -
Alpha,alpha-trehalase | H2O + Trehalose → 2 D-Glucose | cytosol | 3.2.1.28 | - | -
Alpha,alpha-trehalase (periplasm) | H2O + Trehalose → 2 D-Glucose | periplasm | 3.2.1.28 | - | -
Ureidoglycolate dehydrogenase | Nicotinamide adenine dinucleotide + (-)-Ureidoglycolate → H+ + Nicotinamide adenine dinucleotide - reduced + Oxalureate | cytosol | 1.1.1.350 | JKPJFFLP_02119 | -
Xylose isomerase | D-Xylose ⇌ D-Xylulose | cytosol | 5.3.1.5 | - | -
Xylulokinase | ATP + D-Xylulose → ADP + H+ + D-Xylulose 5-phosphate | cytosol | 2.7.1.17 | JKPJFFLP_03802 or JKPJFFLP_03806 or JKPJFFLP_05326 or JKPJFFLP_05328 | -
L-xylulokinase | ATP + L-Xylulose → ADP + H+ + L-Xylulose 5-phosphate | cytosol | 2.7.1.53 | - | -
L-xylulose 5-phosphate 3-epimerase | L-Xylulose 5-phosphate → L-Ribulose 5-phosphate | cytosol | 5.1.3.22 | JKPJFFLP_03795 | -

Genes: JKPJFFLP_01100, JKPJFFLP_04527, JKPJFFLP_00070, JKPJFFLP_05171, JKPJFFLP_02342, JKPJFFLP_00095, JKPJFFLP_01931, JKPJFFLP_01932, JKPJFFLP_02258, JKPJFFLP_03917, JKPJFFLP_03776, JKPJFFLP_04245, JKPJFFLP_00990, JKPJFFLP_04247, JKPJFFLP_00720, JKPJFFLP_01300, JKPJFFLP_03596, JKPJFFLP_05297, JKPJFFLP_02497, JKPJFFLP_02887, JKPJFFLP_00765, JKPJFFLP_05018, JKPJFFLP_01827, JKPJFFLP_04323, JKPJFFLP_00924, JKPJFFLP_01003, JKPJFFLP_01855, JKPJFFLP_02104, JKPJFFLP_02208, JKPJFFLP_02670, JKPJFFLP_03477, JKPJFFLP_04821, JKPJFFLP_05036, JKPJFFLP_05313, JKPJFFLP_05344, JKPJFFLP_05109, JKPJFFLP_02893, JKPJFFLP_05288, JKPJFFLP_00775, JKPJFFLP_01103, JKPJFFLP_01104, JKPJFFLP_01106, JKPJFFLP_01102, JKPJFFLP_01101, JKPJFFLP_02936, JKPJFFLP_00215, JKPJFFLP_03759, JKPJFFLP_03552, JKPJFFLP_05057, JKPJFFLP_03767, JKPJFFLP_03114, JKPJFFLP_03769, JKPJFFLP_03770, JKPJFFLP_02617, JKPJFFLP_01290, JKPJFFLP_05635, JKPJFFLP_01060, JKPJFFLP_02896, JKPJFFLP_03954, JKPJFFLP_00138, JKPJFFLP_00139, JKPJFFLP_00137, JKPJFFLP_05096, JKPJFFLP_01099, JKPJFFLP_02881, JKPJFFLP_04694, JKPJFFLP_00425, JKPJFFLP_03804, JKPJFFLP_05253, JKPJFFLP_02915, JKPJFFLP_00069, JKPJFFLP_04488, JKPJFFLP_03176, JKPJFFLP_01464, JKPJFFLP_02338, JKPJFFLP_02899, JKPJFFLP_04246, JKPJFFLP_00722, JKPJFFLP_02898, JKPJFFLP_00156, JKPJFFLP_00858, JKPJFFLP_03918, JKPJFFLP_03959, JKPJFFLP_00989, JKPJFFLP_05010, JKPJFFLP_02052, JKPJFFLP_02331, JKPJFFLP_04466, JKPJFFLP_00569, JKPJFFLP_00570, JKPJFFLP_00067, JKPJFFLP_02793, JKPJFFLP_02264, JKPJFFLP_05296, JKPJFFLP_03232, JKPJFFLP_05298, JKPJFFLP_05293, JKPJFFLP_05290, JKPJFFLP_04378, JKPJFFLP_05294, JKPJFFLP_03277, JKPJFFLP_03768, JKPJFFLP_00948, JKPJFFLP_00953, JKPJFFLP_03502, JKPJFFLP_03548, JKPJFFLP_03583, JKPJFFLP_00125, JKPJFFLP_03029, JKPJFFLP_01204, JKPJFFLP_03225, JKPJFFLP_00579, JKPJFFLP_03946, JKPJFFLP_04484, JKPJFFLP_02055, JKPJFFLP_02261, JKPJFFLP_00117, JKPJFFLP_00059, JKPJFFLP_02897, JKPJFFLP_03175, JKPJFFLP_01158, JKPJFFLP_02818, JKPJFFLP_04856, JKPJFFLP_05702, JKPJFFLP_02119, JKPJFFLP_03795, JKPJFFLP_03802, JKPJFFLP_03806, JKPJFFLP_05326, JKPJFFLP_05328

Subsystem: Alternate Carbon Metabolism